# Metabolic pathways - Bacillus subtilis QB928 (part 4 of 7)
KEGG pathway bsq01100
Organism: Bacillus subtilis QB928 (Prokaryotes > Bacteria > Bacilli > Bacillus)
Derived from the reference map by orthology, which does not show that the pathway is active here.

## beta-Oxidation (module M00087, partly present)
22) trans-Hex-2-enoyl-CoA <=> (S)-Hydroxyhexanoyl-CoA. Reaction R04749. No gene is listed for this step.
23) (S)-Hydroxyhexanoyl-CoA <=> 3-Oxohexanoyl-CoA. (S)-Hydroxyhexanoyl-CoA + NAD+ <=> 3-Oxohexanoyl-CoA + NADH + H+ (R04748, EC 1.1.1.35). Catalysed by 3-hydroxyacyl-CoA dehydrogenase: fadN.
24) 3-Oxohexanoyl-CoA <=> Butanoyl-CoA + Acetyl-CoA. Acetyl-CoA + Butanoyl-CoA <=> CoA + 3-Oxohexanoyl-CoA (R01177, EC 2.3.1.16, 2.3.1.9). Catalysed by acetyl-CoA C-acetyltransferase: yhfS (B657_10350), mmgA (B657_24170); acetyl-CoA acyltransferase: fadA.
25) Butanoyl-CoA <=> Crotonoyl-CoA. Butanoyl-CoA + FAD <=> FADH2 + Crotonoyl-CoA (R01175, EC 1.3.8.1). Catalysed by butyryl-CoA dehydrogenase: acdA.
26) Crotonoyl-CoA <=> (S)-3-Hydroxybutanoyl-CoA. (S)-3-Hydroxybutanoyl-CoA <=> Crotonoyl-CoA + H2O (R03026, EC 4.2.1.150, 4.2.1.17). Catalysed by short-chain-enoyl-CoA hydratase: yngF (B657_18220); enoyl-CoA hydratase: fadB.
27) (S)-3-Hydroxybutanoyl-CoA <=> Acetoacetyl-CoA. (S)-3-Hydroxybutanoyl-CoA + NAD+ <=> Acetoacetyl-CoA + NADH + H+ (R01975, EC 1.1.1.35). Catalysed by 3-hydroxyacyl-CoA dehydrogenase: fadN.
28) Acetoacetyl-CoA <=> Acetyl-CoA. 2 Acetyl-CoA <=> CoA + Acetoacetyl-CoA (R00238, EC 2.3.1.16, 2.3.1.9). Catalysed by acetyl-CoA C-acetyltransferase: yhfS, mmgA; acetyl-CoA acyltransferase: fadA.

## Heme biosynthesis, plants and bacteria, glutamate => heme (module M00121, partly present)
1) L-Glutamate <=> L-Glutamyl-tRNA(Glu). tRNA(Glu) + L-Glutamate + ATP <=> L-Glutamyl-tRNA(Glu) + Diphosphate + AMP (R05578, EC 6.1.1.24). Catalysed by nondiscriminating glutamyl-tRNA synthetase: gltX (B657_00920).
2) L-Glutamyl-tRNA(Glu) <=> (S)-4-Amino-5-oxopentanoate. Reaction R04109 (hemA), as in step 1 of module M00926.
3) (S)-4-Amino-5-oxopentanoate <=> 5-Aminolevulinate. Reaction R02272 (gsaB, hemL), as in step 2 of module M00926.
4) 5-Aminolevulinate <=> Porphobilinogen. Reaction R00036 (hemB), as in step 3 of module M00926.
5) Porphobilinogen <=> Hydroxymethylbilane. Reaction R00084 (hemC), as in step 4 of module M00926.
6) Hydroxymethylbilane <=> Uroporphyrinogen III. Reaction R03165 (yjjA, hemD, nasF), as in step 5 of module M00926.
7) Uroporphyrinogen III <=> Coproporphyrinogen III. Reaction R03197 (hemE), as in step 6 of module M00926.
8) Coproporphyrinogen III <=> Protoporphyrinogen IX. Coproporphyrinogen III + 2 S-Adenosyl-L-methionine <=> Protoporphyrinogen IX + 2 CO2 + 2 L-Methionine + 2 5'-Deoxyadenosine (R06895, EC 1.3.98.3). Catalysed by oxygen-independent coproporphyrinogen III oxidase: hemZ (B657_09840).
9) Protoporphyrinogen IX <=> Protoporphyrin. Protoporphyrinogen IX + 3 Oxygen <=> Protoporphyrin + 3 Hydrogen peroxide (R03222, EC 1.3.3.4). Catalysed by protoporphyrinogen/coproporphyrinogen III oxidase: hemY.
10) Protoporphyrin <=> Heme. Protoporphyrin + Fe2+ <=> Heme + 2 H+ (R00310, EC 4.98.1.1). Catalysed by protoporphyrin/coproporphyrin ferrochelatase: hemH.

## Lysine biosynthesis, succinyl-DAP pathway, aspartate => lysine (module M00016, partly present)
1) L-Aspartate <=> 4-Phospho-L-aspartate. Reaction R00480 (yclM, dapG, lysC), as in step 1 of module M00525.
2) 4-Phospho-L-aspartate <=> L-Aspartate 4-semialdehyde. Reaction R02291 (asd), as in step 2 of module M00525.
3) L-Aspartate 4-semialdehyde <=> (2S,4S)-4-Hydroxy-2,3,4,5-tetrahydrodipicolinate. Reaction R10147 (dapA), as in step 3 of module M00525.
4) (2S,4S)-4-Hydroxy-2,3,4,5-tetrahydrodipicolinate <=> 2,3,4,5-Tetrahydrodipicolinate. Reaction R04198 (dapB), as in step 4 of module M00525. Alternatively: Reaction R04199 (dapB), as in step 4 of module M00525.
5) 2,3,4,5-Tetrahydrodipicolinate <=> N-Succinyl-2-L-amino-6-oxoheptanedioate. Reaction R04365. No gene is listed for this step.
6) N-Succinyl-2-L-amino-6-oxoheptanedioate <=> N-Succinyl-LL-2,6-diaminoheptanedioate. N-Succinyl-LL-2,6-diaminoheptanedioate + 2-Oxoglutarate <=> N-Succinyl-2-L-amino-6-oxoheptanedioate + L-Glutamate (R04475, EC 2.6.1.17). Catalysed by acetylornithine/N-succinyldiaminopimelate aminotransferase: argD.
7) N-Succinyl-LL-2,6-diaminoheptanedioate <=> LL-2,6-Diaminoheptanedioate. N-Succinyl-LL-2,6-diaminoheptanedioate + H2O <=> Succinate + LL-2,6-Diaminoheptanedioate (R02734, EC 3.5.1.18). Catalysed by succinyl-diaminopimelate desuccinylase: ytjP (B657_29980).
8) LL-2,6-Diaminoheptanedioate <=> meso-2,6-Diaminoheptanedioate. Reaction R02735 (dapF), as in step 8 of module M00525.
9) meso-2,6-Diaminoheptanedioate <=> L-Lysine. Reaction R00451 (lysA), as in step 9 of module M00525.

## Pimeloyl-ACP biosynthesis, BioC-BioH pathway, malonyl-ACP => pimeloyl-ACP (module M00572, partly present)
1) Malonyl-[acyl-carrier protein] <=> Malonyl-[acp] methyl ester. Reaction R09543. No gene is listed for this step.
2) Malonyl-[acp] methyl ester <=> 3-Ketoglutaryl-[acp] methyl ester. Malonyl-[acp] methyl ester + Malonyl-[acyl-carrier protein] <=> 3-Ketoglutaryl-[acp] methyl ester + CO2 + Acyl-carrier protein (R10115, EC 2.3.1.179). Catalysed by 3-oxoacyl-[acyl-carrier-protein] synthase II: fabF.
3) 3-Ketoglutaryl-[acp] methyl ester <=> 3-Hydroxyglutaryl-[acp] methyl ester. 3-Ketoglutaryl-[acp] methyl ester + NADPH + H+ <=> 3-Hydroxyglutaryl-[acp] methyl ester + NADP+ (R10116, EC 1.1.1.100). Catalysed by 3-oxoacyl-[acyl-carrier protein] reductase: fabG, ymfI, ytkK, yusR, yusS.
4) 3-Hydroxyglutaryl-[acp] methyl ester <=> Enoylglutaryl-[acp] methyl ester. 3-Hydroxyglutaryl-[acp] methyl ester <=> Enoylglutaryl-[acp] methyl ester + H2O (R10117, EC 4.2.1.59). Catalysed by 3-hydroxyacyl-[acyl-carrier-protein] dehydratase: fabZ.
5) Enoylglutaryl-[acp] methyl ester <=> Glutaryl-[acp] methyl ester. Enoylglutaryl-[acp] methyl ester + NADPH + H+ <=> Glutaryl-[acp] methyl ester + NADP+ (R10118, EC 1.3.1.10). Catalysed by enoyl-[acyl-carrier protein] reductase I: fabI.
6) Glutaryl-[acp] methyl ester <=> 3-Ketopimeloyl-[acp] methyl ester. Glutaryl-[acp] methyl ester + Malonyl-[acyl-carrier protein] <=> 3-Ketopimeloyl-[acp] methyl ester + CO2 + Acyl-carrier protein (R10119, EC 2.3.1.179). Catalysed by 3-oxoacyl-[acyl-carrier-protein] synthase II: fabF.
7) 3-Ketopimeloyl-[acp] methyl ester <=> 3-Hydroxypimeloyl-[acp] methyl ester. 3-Ketopimeloyl-[acp] methyl ester + NADPH + H+ <=> 3-Hydroxypimeloyl-[acp] methyl ester + NADP+ (R10120, EC 1.1.1.100). Catalysed by 3-oxoacyl-[acyl-carrier protein] reductase: fabG, ymfI, ytkK, yusR, yusS.
8) 3-Hydroxypimeloyl-[acp] methyl ester <=> Enoylpimeloyl-[acp] methyl ester. 3-Hydroxypimeloyl-[acp] methyl ester <=> Enoylpimeloyl-[acp] methyl ester + H2O (R10121, EC 4.2.1.59). Catalysed by 3-hydroxyacyl-[acyl-carrier-protein] dehydratase: fabZ.
9) Enoylpimeloyl-[acp] methyl ester <=> Pimeloyl-[acyl-carrier protein] methyl ester. Enoylpimeloyl-[acp] methyl ester + NADPH + H+ <=> Pimeloyl-[acyl-carrier protein] methyl ester + NADP+ (R10122, EC 1.3.1.10). Catalysed by enoyl-[acyl-carrier protein] reductase I: fabI.
10) Pimeloyl-[acyl-carrier protein] methyl ester <=> Pimeloyl-[acyl-carrier protein]. Reaction R09725. No gene is listed for this step.

## Tryptophan biosynthesis, chorismate => tryptophan (module M00023, partly present)
1) Chorismate <=> Anthranilate. Chorismate + Ammonia <=> Anthranilate + Pyruvate + H2O (R00985, EC 4.1.3.27). Catalysed by anthranilate synthase component I: trpE (B657_22680). Alternatively: Chorismate + L-Glutamine <=> Anthranilate + Pyruvate + L-Glutamate (R00986, EC 4.1.3.27). Catalysed by anthranilate synthase component I: trpE.
2) Anthranilate <=> N-(5-Phospho-D-ribosyl)anthranilate. N-(5-Phospho-D-ribosyl)anthranilate + Diphosphate <=> Anthranilate + 5-Phospho-alpha-D-ribose 1-diphosphate (R01073, EC 2.4.2.18). Catalysed by anthranilate phosphoribosyltransferase: trpD (B657_22670).
3) N-(5-Phospho-D-ribosyl)anthranilate <=> 1-(2-Carboxyphenylamino)-1-deoxy-D-ribulose 5-phosphate (R03509, EC 5.3.1.24). Catalysed by phosphoribosylanthranilate isomerase: trpF (B657_22650).
4) 1-(2-Carboxyphenylamino)-1-deoxy-D-ribulose 5-phosphate <=> Indoleglycerol phosphate. 1-(2-Carboxyphenylamino)-1-deoxy-D-ribulose 5-phosphate <=> Indoleglycerol phosphate + CO2 + H2O (R03508, EC 4.1.1.48). Catalysed by indole-3-glycerol phosphate synthase: trpC (B657_22660).
5) Indoleglycerol phosphate <=> L-Tryptophan. L-Serine + Indoleglycerol phosphate <=> L-Tryptophan + D-Glyceraldehyde 3-phosphate + H2O (R02722, EC 4.2.1.20). Catalysed by tryptophan synthase alpha chain: trpA (B657_22630); tryptophan synthase beta chain: trpB (B657_22640).

## De novo pyrimidine biosynthesis, glutamine (+ PRPP) => UMP (module M00051, partly present)
1) L-Glutamine <=> Carbamoyl phosphate. 2 ATP + L-Glutamine + HCO3- + H2O <=> 2 ADP + Orthophosphate + L-Glutamate + Carbamoyl phosphate (R00575, EC 6.3.5.5). Catalysed by carbamoyl-phosphate synthase large subunit: carB (B657_11240), pyrAB (B657_15520); carbamoyl-phosphate synthase small subunit: carA (B657_11230), pyrAA (B657_15510).
2) Carbamoyl phosphate <=> N-Carbamoyl-L-aspartate. Carbamoyl phosphate + L-Aspartate <=> Orthophosphate + N-Carbamoyl-L-aspartate (R01397, EC 2.1.3.2). Catalysed by aspartate carbamoyltransferase catalytic subunit: pyrB (B657_15490).
3) N-Carbamoyl-L-aspartate <=> (S)-Dihydroorotate. (S)-Dihydroorotate + H2O <=> N-Carbamoyl-L-aspartate (R01993, EC 3.5.2.3). Catalysed by dihydroorotase: pyrC (B657_15500).
4) (S)-Dihydroorotate <=> Orotate. (S)-Dihydroorotate + NAD+ <=> Orotate + H+ + NADH (R01869, EC 1.3.1.14). Catalysed by dihydroorotate dehydrogenase electron transfer subunit: pyrK (B657_15530); dihydroorotate dehydrogenase (NAD+) catalytic subunit: pyrD (B657_15540).
5) Orotate + 5-Phospho-alpha-D-ribose 1-diphosphate <=> Orotidine 5'-phosphate. Orotidine 5'-phosphate + Diphosphate <=> Orotate + 5-Phospho-alpha-D-ribose 1-diphosphate (R01870, EC 2.4.2.10). Catalysed by orotate phosphoribosyltransferase: pyrE (B657_15560).
6) Orotidine 5'-phosphate <=> UMP. Orotidine 5'-phosphate <=> UMP + CO2 (R00965, EC 4.1.1.23). Catalysed by orotidine-5'-phosphate decarboxylase: pyrF (B657_15550).

## Leucine degradation, leucine => acetoacetate + acetyl-CoA (module M00036, partly present)
1) L-Leucine <=> 4-Methyl-2-oxopentanoate. L-Leucine + 2-Oxoglutarate <=> 4-Methyl-2-oxopentanoate + L-Glutamate (R01090, EC 2.6.1.42). Catalysed by branched-chain amino acid aminotransferase: ilvE, ilvK.
2) 4-Methyl-2-oxopentanoate + Enzyme N6-(lipoyl)lysine => [Dihydrolipoyllysine-residue (2-methylpropanoyl)transferase] S-(3-methylbutanoyl)dihydrolipoyllysine. 4-Methyl-2-oxopentanoate + Thiamin diphosphate <=> 3-Methyl-1-hydroxybutyl-ThPP + CO2 (R07601, EC 1.2.4.4). Catalysed by 2-oxoisovalerate dehydrogenase E1 component subunit alpha: bkdAA (B657_24050); 2-oxoisovalerate dehydrogenase E1 component subunit beta: bkdAB (B657_24040). Then: 3-Methyl-1-hydroxybutyl-ThPP + Enzyme N6-(lipoyl)lysine <=> [Dihydrolipoyllysine-residue (2-methylpropanoyl)transferase] S-(3-methylbutanoyl)dihydrolipoyllysine + Thiamin diphosphate (R07602, EC 1.2.4.4). Catalysed by 2-oxoisovalerate dehydrogenase E1 component subunit alpha: bkdAA; 2-oxoisovalerate dehydrogenase E1 component subunit beta: bkdAB.
3) [Dihydrolipoyllysine-residue (2-methylpropanoyl)transferase] S-(3-methylbutanoyl)dihydrolipoyllysine <=> 3-Methylbutanoyl-CoA + Enzyme N6-(dihydrolipoyl)lysine. 3-Methylbutanoyl-CoA + Enzyme N6-(dihydrolipoyl)lysine <=> CoA + [Dihydrolipoyllysine-residue (2-methylpropanoyl)transferase] S-(3-methylbutanoyl)dihydrolipoyllysine (R04097, EC 2.3.1.168). Catalysed by 2-oxoisovalerate dehydrogenase E2 component (dihydrolipoyl transacylase): bkdB (B657_24030).
4) Enzyme N6-(dihydrolipoyl)lysine <=> Enzyme N6-(lipoyl)lysine. Reaction R07618 (acoL, pdhD, lpdV), as in step 6 of module M00009.
5) From the product of step 3: 3-Methylbutanoyl-CoA <=> 3-Methylcrotonyl-CoA. Reaction R04095. No gene is listed for this step.
6) 3-Methylcrotonyl-CoA <=> 3-Methylglutaconyl-CoA. Reaction R04138. No gene is listed for this step.
7) 3-Methylglutaconyl-CoA <=> (S)-3-Hydroxy-3-methylglutaryl-CoA. Reaction R02085. No gene is listed for this step.
8) (S)-3-Hydroxy-3-methylglutaryl-CoA <=> Acetoacetate. (S)-3-Hydroxy-3-methylglutaryl-CoA <=> Acetyl-CoA + Acetoacetate (R01360, EC 4.1.3.4). Catalysed by hydroxymethylglutaryl-CoA lyase: yngG (B657_18230).

## Shikimate pathway, phosphoenolpyruvate + erythrose-4P => chorismate (module M00022, partly present)
1) Phosphoenolpyruvate + D-Erythrose 4-phosphate <=> 2-Dehydro-3-deoxy-D-arabino-heptonate 7-phosphate. Phosphoenolpyruvate + D-Erythrose 4-phosphate + H2O <=> 2-Dehydro-3-deoxy-D-arabino-heptonate 7-phosphate + Orthophosphate (R01826, EC 2.5.1.54). Catalysed by 3-deoxy-7-phosphoheptulonate synthase / chorismate mutase: aroA (B657_29750).
2) 2-Dehydro-3-deoxy-D-arabino-heptonate 7-phosphate <=> 3-Dehydroquinate. 2-Dehydro-3-deoxy-D-arabino-heptonate 7-phosphate <=> 3-Dehydroquinate + Orthophosphate (R03083, EC 4.2.3.4). Catalysed by 3-dehydroquinate synthase: aroB (B657_22700).
3) 3-Dehydroquinate <=> 3-Dehydroshikimate. 3-Dehydroquinate <=> 3-Dehydroshikimate + H2O (R03084, EC 4.2.1.10). Catalysed by 3-dehydroquinate dehydratase I: aroC (B657_23080); 3-dehydroquinate dehydratase II: aroQ (B657_24470).
4) 3-Dehydroshikimate <=> Shikimate. Reaction R02413. No gene is listed for this step.
5) Shikimate <=> Shikimate 3-phosphate. Reaction R02412. No gene is listed for this step.
6) Shikimate 3-phosphate <=> 5-O-(1-Carboxyvinyl)-3-phosphoshikimate. Phosphoenolpyruvate + Shikimate 3-phosphate <=> Orthophosphate + 5-O-(1-Carboxyvinyl)-3-phosphoshikimate (R03460, EC 2.5.1.19). Catalysed by 3-phosphoshikimate 1-carboxyvinyltransferase: aroA (B657_22600).
7) 5-O-(1-Carboxyvinyl)-3-phosphoshikimate <=> Chorismate. 5-O-(1-Carboxyvinyl)-3-phosphoshikimate <=> Chorismate + Orthophosphate (R01714, EC 4.2.3.5). Catalysed by chorismate synthase: aroF (B657_22710).

## Purine degradation, xanthine => urea (module M00546, partly present)
1) Xanthine <=> Urate. Reaction R02103 (pucD, pucC, pucE), as in step 7 of module M00958.
2) Urate <=> 5-Hydroxyisourate. Urate + Oxygen + H2O <=> 5-Hydroxyisourate + Hydrogen peroxide (R02106, EC 1.7.3.3). Catalysed by urate oxidase / 2-oxo-4-hydroxy-4-carboxy-5-ureidoimidazoline decarboxylase: pucL (B657_32450).
3) 5-Hydroxyisourate <=> 5-Hydroxy-2-oxo-4-ureido-2,5-dihydro-1H-imidazole-5-carboxylate. 5-Hydroxyisourate + H2O <=> 5-Hydroxy-2-oxo-4-ureido-2,5-dihydro-1H-imidazole-5-carboxylate (R06601, EC 3.5.2.17). Catalysed by 5-hydroxyisourate hydrolase: pucM (B657_32460).
4) 5-Hydroxy-2-oxo-4-ureido-2,5-dihydro-1H-imidazole-5-carboxylate <=> (S)-Allantoin. 5-Hydroxy-2-oxo-4-ureido-2,5-dihydro-1H-imidazole-5-carboxylate <=> (S)-Allantoin + CO2 (R06604, EC 4.1.1.97). Catalysed by urate oxidase / 2-oxo-4-hydroxy-4-carboxy-5-ureidoimidazoline decarboxylase: pucL.
5) (S)-Allantoin <=> Allantoate. (S)-Allantoin + H2O <=> Allantoate (R02425, EC 3.5.2.5). Catalysed by allantoinase: pucH (B657_32410).
6) Allantoate <=> Urea. Reaction R02422. No gene is listed for this step.

## Glucuronate degradation, glucuronate => pyruvate + glyceraldehyde-3P (module M00061, partly present)
1) D-Glucuronate <=> D-Fructuronate (R01482, EC 5.3.1.12). Catalysed by glucuronate isomerase: uxaC.
2) D-Fructuronate <=> D-Mannonate. Reaction R02454. No gene is listed for this step.
3) D-Mannonate <=> 2-Dehydro-3-deoxy-D-gluconate. D-Mannonate <=> 2-Dehydro-3-deoxy-D-gluconate + H2O (R05606, EC 4.2.1.8). Catalysed by mannonate dehydratase: uxuA (B657_12340).
4) 2-Dehydro-3-deoxy-D-gluconate <=> 2-Dehydro-3-deoxy-6-phospho-D-gluconate. Reaction R01541 (kdgK), as in step 4 of module M00631.
5) 2-Dehydro-3-deoxy-6-phospho-D-gluconate <=> Pyruvate + D-Glyceraldehyde 3-phosphate. Reaction R05605 (kdgA), as in step 5 of module M00631.

## NAD biosynthesis, aspartate => quinolinate => NAD (module M00115, partly present)
1) L-Aspartate <=> Iminoaspartate. L-Aspartate + Oxygen <=> Iminoaspartate + Hydrogen peroxide (R00481, EC 1.4.3.16). Catalysed by L-aspartate oxidase: nadB (B657_27870).
2) Iminoaspartate <=> Quinolinate. Quinolinate + 2 H2O + Orthophosphate <=> Iminoaspartate + Glycerone phosphate (R04292, EC 2.5.1.72). Catalysed by quinolinate synthase: nadA (B657_27850).
3) Quinolinate <=> Nicotinate D-ribonucleotide. Nicotinate D-ribonucleotide + Diphosphate + CO2 <=> Quinolinate + 5-Phospho-alpha-D-ribose 1-diphosphate (R03348, EC 2.4.2.19). Catalysed by nicotinate-nucleotide pyrophosphorylase (carboxylating): nadC (B657_27860).
4) Nicotinate D-ribonucleotide <=> Deamino-NAD+. Reaction R03005. No gene is listed for this step.
5) Deamino-NAD+ <=> NAD+. ATP + Deamino-NAD+ + Ammonia <=> AMP + Diphosphate + NAD+ (R00189, EC 6.3.1.5). Catalysed by NAD+ synthase: nadE (B657_03130).

## Phenylalanine biosynthesis, chorismate => phenylpyruvate => phenylalanine (module M00024, partly present)
1) Chorismate <=> Prephenate (R01715, EC 5.4.99.5). Catalysed by chorismate mutase: aroH (B657_22690); chorismate mutase: yszB (B657_27910); 3-deoxy-7-phosphoheptulonate synthase / chorismate mutase: aroA.
2) Prephenate <=> Phenylpyruvate. Prephenate <=> Phenylpyruvate + H2O + CO2 (R01373, EC 4.2.1.51). Catalysed by prephenate dehydratase: pheA (B657_27900).
3) Phenylpyruvate <=> L-Phenylalanine. L-Phenylalanine + 2-Oxoglutarate <=> Phenylpyruvate + L-Glutamate (R00694, EC 2.6.1.1, 2.6.1.9). Catalysed by aspartate aminotransferase: aspB (B657_22370); histidinol-phosphate aminotransferase: hisC; aspartate aminotransferase: yhdR (B657_09570).

## Tyrosine biosynthesis, chorismate => HPP => tyrosine (module M00025, partly present)
1) Chorismate <=> Prephenate. Reaction R01715 (aroH, yszB, aroA), as in step 1 of module M00024.
2) Prephenate <=> 3-(4-Hydroxyphenyl)pyruvate. Prephenate + NAD+ <=> 3-(4-Hydroxyphenyl)pyruvate + CO2 + NADH + H+ (R01728, EC 1.3.1.12). Catalysed by prephenate dehydrogenase: tyrA (B657_22610).
3) 3-(4-Hydroxyphenyl)pyruvate <=> L-Tyrosine. L-Tyrosine + 2-Oxoglutarate <=> 3-(4-Hydroxyphenyl)pyruvate + L-Glutamate (R00734, EC 2.6.1.1, 2.6.1.9). Catalysed by aspartate aminotransferase: aspB; histidinol-phosphate aminotransferase: hisC; aspartate aminotransferase: yhdR.

## GABA (gamma-Aminobutyrate) shunt (module M00027, partly present)
1) L-Glutamate <=> 4-Aminobutanoate. Reaction R00261. No gene is listed for this step.
2) 4-Aminobutanoate <=> Succinate semialdehyde. 4-Aminobutanoate + 2-Oxoglutarate <=> Succinate semialdehyde + L-Glutamate (R01648, EC 2.6.1.19). Catalysed by 4-aminobutyrate aminotransferase / (S)-3-amino-2-methylpropionate transaminase / 5-aminovalerate transaminase: gabT (B657_03900).
3) Succinate semialdehyde <=> Succinate. Succinate semialdehyde + NAD+ + H2O <=> Succinate + NADH + H+ (R00713, EC 1.2.1.16). Catalysed by succinate-semialdehyde dehydrogenase / glutarate-semialdehyde dehydrogenase: gabD (B657_03910). Alternatively: Succinate semialdehyde + NADP+ + H2O <=> Succinate + NADPH + H+ (R00714, EC 1.2.1.16, 1.2.1.79). Catalysed by succinate-semialdehyde dehydrogenase / glutarate-semialdehyde dehydrogenase: gabD.

## Coenzyme M biosynthesis (module M00358, partly present)
1) Phosphoenolpyruvate <=> (2R)-O-Phospho-3-sulfolactate. (2R)-O-Phospho-3-sulfolactate <=> Sulfite + Phosphoenolpyruvate (R07476, EC 4.4.1.19). Catalysed by phosphosulfolactate synthase: slpS (B657_10950).
2) (2R)-O-Phospho-3-sulfolactate <=> (2R)-3-Sulfolactate. (2R)-O-Phospho-3-sulfolactate + H2O <=> (2R)-3-Sulfolactate + Orthophosphate (R05789, EC 3.1.3.71). Catalysed by 2-phosphosulfolactate phosphatase: slpH (B657_10940).
3) (2R)-3-Sulfolactate <=> 3-Sulfopyruvate. (2R)-3-Sulfolactate + NAD+ <=> 3-Sulfopyruvate + NADH + H+ (R07136, EC 1.1.1.37). Catalysed by malate dehydrogenase: mdh.
4) 3-Sulfopyruvate <=> Sulfoacetaldehyde. Reaction R05774. No gene is listed for this step.
5) Sulfoacetaldehyde <=> Coenzyme M. Reaction R09153. No gene is listed for this step.

## C1-unit interconversion, prokaryotes (module M00140, partly present)
1) Tetrahydrofolate <=> 5,10-Methylenetetrahydrofolate. 5,10-Methylenetetrahydrofolate + Glycine + H2O <=> Tetrahydrofolate + L-Serine (R00945, EC 2.1.2.1). Catalysed by glycine hydroxymethyltransferase: glyA (B657_36900).
2) 5,10-Methylenetetrahydrofolate <=> 5,10-Methenyltetrahydrofolate. 5,10-Methylenetetrahydrofolate + NADP+ <=> 5,10-Methenyltetrahydrofolate + NADPH (R01220, EC 1.5.1.5). Catalysed by methylenetetrahydrofolate dehydrogenase (NADP+) / methenyltetrahydrofolate cyclohydrolase: folD (B657_24310).
3) 5,10-Methenyltetrahydrofolate <=> 10-Formyltetrahydrofolate. 5,10-Methenyltetrahydrofolate + H2O <=> 10-Formyltetrahydrofolate + H+ (R01655, EC 3.5.4.9). Catalysed by methylenetetrahydrofolate dehydrogenase (NADP+) / methenyltetrahydrofolate cyclohydrolase: folD.
4) 10-Formyltetrahydrofolate <=> Tetrahydrofolate. Reaction R00943. No gene is listed for this step.

## Isoleucine biosynthesis, pyruvate => 2-oxobutanoate (module M00535, partly present)
1) Pyruvate <=> (R)-2-Methylmalate. Reaction R07399. No gene is listed for this step.
2) (R)-2-Methylmalate <=> 2-Methylmaleate. (R)-2-Methylmalate <=> 2-Methylmaleate + H2O (R03896, EC 4.2.1.35). Catalysed by 3-isopropylmalate/(R)-2-methylmalate dehydratase large subunit: leuC; 3-isopropylmalate/(R)-2-methylmalate dehydratase small subunit: leuD.
3) 2-Methylmaleate <=> D-erythro-3-Methylmalate. 2-Methylmaleate + H2O <=> D-erythro-3-Methylmalate (R03898, EC 4.2.1.35). Catalysed by 3-isopropylmalate/(R)-2-methylmalate dehydratase large subunit: leuC; 3-isopropylmalate/(R)-2-methylmalate dehydratase small subunit: leuD.
4) D-erythro-3-Methylmalate <=> 2-Oxobutanoate. 2-Oxobutanoate + CO2 + NADH + H+ <=> D-erythro-3-Methylmalate + NAD+ (R00994, EC 1.1.1.85). Catalysed by 3-isopropylmalate dehydrogenase: leuB.

## Acylglycerol degradation (module M00098, partly present)
1) Triacylglycerol <=> 1,2-Diacyl-sn-glycerol. Triacylglycerol + H2O <=> 1,2-Diacyl-sn-glycerol + Fatty acid (R02250, EC 3.1.1.3). Catalysed by triacylglycerol lipase: estA (B657_02700), estB (B657_08350).
2) 1,2-Diacyl-sn-glycerol <=> 1-Acylglycerol. 1,2-Diacyl-sn-glycerol + H2O <=> 1-Acylglycerol + Fatty acid (R02687, EC 3.1.1.3). Catalysed by triacylglycerol lipase: estA, estB.
3) 1-Acylglycerol <=> Glycerol. Reaction R01351. No gene is listed for this step.

## Glycogen degradation, glycogen => glucose-6P (module M00855, partly present)
1) Starch <=> D-Glucose 1-phosphate. Starch + Orthophosphate <=> Amylose + D-Glucose 1-phosphate (R02111, EC 2.4.1.1). Catalysed by glycogen phosphorylase: glgP (B657_30940); pullulanase: amyX (B657_29930).
2) D-Glucose 1-phosphate <=> D-Glucose 6-phosphate (R08639, EC 5.4.2.2). Catalysed by phosphoglucomutase: pgcA (B657_09310).

## Further reactions
* Propenoyl-CoA <=> Propanoyl-CoA. Propanoyl-CoA + NADP+ <=> Propenoyl-CoA + NADPH + H+ (R00919, EC 1.3.1.-). Catalysed by acrylyl-CoA reductase (NADPH): yhfP (B657_10320).
* Propanoyl-CoA <=> (S)-Methylmalonyl-CoA. ATP + Propanoyl-CoA + HCO3- <=> ADP + Orthophosphate + (S)-Methylmalonyl-CoA (R01859, EC 6.4.1.3). Catalysed by propionyl-CoA carboxylase beta subunit: yqjD (B657_23920).
* (S)-Methylmalonyl-CoA <=> (R)-Methylmalonyl-CoA. (R)-Methylmalonyl-CoA <=> (S)-Methylmalonyl-CoA (R02765, EC 5.1.99.1). Catalysed by methylmalonyl-CoA/ethylmalonyl-CoA epimerase: yqjC (B657_23930).
* Catechol <=> 2-Hydroxymuconate semialdehyde. Catechol + Oxygen <=> 2-Hydroxymuconate semialdehyde (R00816, EC 1.13.11.2). Catalysed by catechol 2,3-dioxygenase: catE (B657_08240).
* 2-Hydroxymuconate <=> gamma-Oxalocrotonate (R03966, EC 5.3.2.6). Catalysed by 4-oxalocrotonate tautomerase: ywhB (B657_37540).
* 4-Methylcatechol <=> 2-Hydroxy-5-methyl-cis,cis-muconic semialdehyde. 4-Methylcatechol + Oxygen <=> 2-Hydroxy-5-methyl-cis,cis-muconic semialdehyde (R05295, EC 1.13.11.2). Catalysed by catechol 2,3-dioxygenase: catE.
* 2-Hydroxy-5-methyl-cis,cis-muconate <=> 2-Oxo-5-methyl-cis-muconate (R05389, EC 5.3.2.6). Catalysed by 4-oxalocrotonate tautomerase: ywhB.
* 3-Oxo-OPC8-CoA <=> OPC6-CoA. OPC6-CoA + Acetyl-CoA <=> CoA + 3-Oxo-OPC8-CoA (R07891, EC 2.3.1.16). Catalysed by acetyl-CoA acyltransferase: fadA.
* 3-Oxo-OPC6-CoA <=> OPC4-CoA. OPC4-CoA + Acetyl-CoA <=> CoA + 3-Oxo-OPC6-CoA (R07895, EC 2.3.1.16). Catalysed by acetyl-CoA acyltransferase: fadA.
* 3-Oxo-OPC4-CoA <=> (+)-7-Isojasmonic acid CoA. (+)-7-Isojasmonic acid CoA + Acetyl-CoA <=> CoA + 3-Oxo-OPC4-CoA (R07899, EC 2.3.1.16). Catalysed by acetyl-CoA acyltransferase: fadA.
* Pyruvate <=> Oxaloacetate. ATP + Pyruvate + HCO3- <=> ADP + Orthophosphate + Oxaloacetate (R00344, EC 6.4.1.1). Catalysed by pyruvate carboxylase: pycA (B657_14860).
* (2S)-Ethylmalonyl-CoA <=> (2R)-Ethylmalonyl-CoA (R09979, EC 5.1.99.1). Catalysed by methylmalonyl-CoA/ethylmalonyl-CoA epimerase: yqjC.
* 2-Oxoglutarate <=> L-Glutamate. L-Glutamate + NADP+ + H2O <=> 2-Oxoglutarate + Ammonia + NADPH + H+ (R00248, EC 1.4.1.13). Catalysed by glutamate synthase (NADPH) large chain: gltA (B657_18450).
* D-Erythrose 4-phosphate + Glycerone phosphate <=> Sedoheptulose 1,7-bisphosphate. Sedoheptulose 1,7-bisphosphate <=> Glycerone phosphate + D-Erythrose 4-phosphate (R01829, EC 4.1.2.13). Catalysed by fructose-bisphosphate aldolase, class II: fbaA.
* Geranylgeranyl diphosphate <=> Prephytoene diphosphate. 2 Geranylgeranyl diphosphate <=> Diphosphate + Prephytoene diphosphate (R02065, EC 2.5.1.32). Catalysed by 15-cis-phytoene synthase: yisP (B657_10810).
* Prephytoene diphosphate <=> 15-cis-Phytoene. Prephytoene diphosphate <=> Diphosphate + 15-cis-Phytoene (R04218, EC 2.5.1.32). Catalysed by 15-cis-phytoene synthase: yisP.
* trans-Anhydromevalonate 5-phosphate <=> Isopentenyl phosphate. trans-Anhydromevalonate 5-phosphate <=> Isopentenyl phosphate + CO2 (R12895, EC 4.1.1.126). Catalysed by flavin prenyltransferase: ubiX (B657_03630).
* 5-Aminopentanoate <=> 5-Oxopentanoate. 5-Aminopentanoate + 2-Oxoglutarate <=> 5-Oxopentanoate + L-Glutamate (R02274, EC 2.6.1.48). Catalysed by 4-aminobutyrate aminotransferase / (S)-3-amino-2-methylpropionate transaminase / 5-aminovalerate transaminase: gabT.
* 5-Oxopentanoate <=> Glutarate. 5-Oxopentanoate + NAD+ + H2O <=> Glutarate + NADH + H+ (R02401, EC 1.2.1.20). Catalysed by succinate-semialdehyde dehydrogenase / glutarate-semialdehyde dehydrogenase: gabD.
* L-Lysine <=> D-Lysine (R00460, EC 5.1.1.10). Catalysed by amino-acid racemase: racX (B657_34430).
* Hydroxypyruvate <=> D-Glycerate. D-Glycerate + NAD+ <=> Hydroxypyruvate + NADH + H+ (R01388, EC 1.1.1.81). Catalysed by glyoxylate/hydroxypyruvate/2-ketogluconate reductase: yvcT (B657_34680).
* D-Glycerate <=> 2-Phospho-D-glycerate. D-Glycerate + ATP <=> 2-Phospho-D-glycerate + ADP (R08572, EC 2.7.1.165). Catalysed by glycerate 2-kinase: glxK (B657_40040).
* Glycolate + Oxygen <=> Glyoxylate + Hydrogen peroxide (R00475, EC 1.1.3.15). Catalysed by glycolate dehydrogenase FAD-linked subunit: glcD (B657_28680); glycolate dehydrogenase iron-sulfur subunit: glcF (B657_28690).
* Hydroxypyruvate <=> D-Glycerate. D-Glycerate + NADP+ <=> Hydroxypyruvate + NADPH + H+ (R01392, EC 1.1.1.79, 1.1.1.81). Catalysed by glyoxylate/hydroxypyruvate/2-ketogluconate reductase: yvcT.
* Uridine <=> alpha-D-Ribose 1-phosphate. Uridine + Orthophosphate <=> Uracil + alpha-D-Ribose 1-phosphate (R01876, EC 2.4.2.2). Catalysed by pyrimidine-nucleoside phosphorylase: pdp (B657_39400).
* 4-Hydroxy-3-polyprenylbenzoate <=> 2-Polyprenylphenol. 2-Polyprenylphenol + CO2 <=> 4-Hydroxy-3-polyprenylbenzoate (R04985, EC 4.1.1.98). Catalysed by flavin prenyltransferase: ubiX.
* 2-Methoxy-6-all-trans-polyprenyl-1,4-benzoquinol <=> 5-Methoxy-2-methyl-3-(all-trans-polyprenyl)benzene-1,4-diol. S-Adenosyl-L-methionine + 2-Methoxy-6-all-trans-polyprenyl-1,4-benzoquinol <=> S-Adenosyl-L-homocysteine + 5-Methoxy-2-methyl-3-(all-trans-polyprenyl)benzene-1,4-diol (R09737, EC 2.1.1.201). Catalysed by demethylmenaquinone methyltransferase / 2-methoxy-6-polyprenyl-1,4-benzoquinol methylase: menH.
* UDP-glucose <=> UDP-glucuronate. UDP-glucose + H2O + 2 NAD+ <=> UDP-glucuronate + 2 NADH + 2 H+ (R00286, EC 1.1.1.22). Catalysed by UDPglucose 6-dehydrogenase: ytcA (B657_30860), tuaD (B657_35580), ywqF (B657_36230).
* Xylitol <=> D-Xylulose. Xylitol + NAD+ <=> D-Xylulose + NADH + H+ (R01896, EC 1.1.1.14). Catalysed by L-iditol 2-dehydrogenase: gutB (B657_06150).
* D-Xylulose <=> D-Xylulose 5-phosphate. ATP + D-Xylulose <=> ADP + D-Xylulose 5-phosphate (R01639, EC 2.7.1.17). Catalysed by xylulokinase: xylB (B657_17610).
* Cob(II)yrinate a,c diamide <=> Adenosyl cobyrinate a,c diamide. 2 ATP + 2 Cob(II)yrinate a,c diamide + [Reduced NADPH---hemoprotein reductase] <=> 2 Triphosphate + 2 Adenosyl cobyrinate a,c diamide + [Oxidized NADPH---hemoprotein reductase] (R12184, EC 2.5.1.17). Catalysed by cob(I)alamin adenosyltransferase: yvqK (B657_33150).
* (3S)-3-Hydroxyadipyl-CoA <=> 3-Oxoadipyl-CoA. (3S)-3-Hydroxyadipyl-CoA + NAD+ <=> 3-Oxoadipyl-CoA + NADH + H+ (R06941, EC 1.1.1.157). Catalysed by 3-hydroxybutyryl-CoA dehydrogenase: mmgB (B657_24160).
* 3-Oxoadipyl-CoA <=> Succinyl-CoA. Succinyl-CoA + Acetyl-CoA <=> CoA + 3-Oxoadipyl-CoA (R00829, EC 2.3.1.16). Catalysed by acetyl-CoA acyltransferase: fadA.
* D-Fructose 6-phosphate <=> D-Mannose 6-phosphate. D-Mannose 6-phosphate <=> D-Fructose 6-phosphate (R00772, EC 5.3.1.8). Catalysed by mannose-6-phosphate isomerase: gmuF (B657_05870), manA (B657_12020), yvyI (B657_35790).
* Oxaloacetate <=> L-Aspartate. L-Aspartate + 2-Oxoglutarate <=> Oxaloacetate + L-Glutamate (R00355, EC 2.6.1.1). Catalysed by aspartate aminotransferase: aspB; aspartate aminotransferase: yhdR.
* N-Acetyl-L-citrulline <=> L-Citrulline. N-Acetyl-L-citrulline + H2O <=> Acetate + L-Citrulline (R09107, EC 3.5.1.16). Catalysed by acetylornithine deacetylase: yodQ.
* Anthraniloyl-CoA <=> 2-Methylquinolin-4-ol. Anthraniloyl-CoA + 2 Malonyl-CoA <=> 2-Methylquinolin-4-ol + 3 CO2 + 3 CoA (R12049, EC 2.3.1.-). Catalysed by acyl carrier protein: acpA (B657_15920).
* Indoleglycerol phosphate <=> Indole. Indoleglycerol phosphate <=> Indole + D-Glyceraldehyde 3-phosphate (R02340, EC 4.2.1.20). Catalysed by tryptophan synthase alpha chain: trpA; tryptophan synthase beta chain: trpB.
* Acetate <=> Acetyl-CoA. ATP + Acetate + CoA <=> AMP + Diphosphate + Acetyl-CoA (R00235, EC 6.2.1.1). Catalysed by acetyl-CoA synthetase: ytcI (B657_29560), acsA (B657_29680).
* 5,10-Methylenetetrahydrofolate <=> 5-Methyltetrahydrofolate. 5-Methyltetrahydrofolate + NAD+ <=> 5,10-Methylenetetrahydrofolate + NADH + H+ (R07168, EC 1.5.1.54). Catalysed by methionine synthase / methylenetetrahydrofolate reductase (NADH): samT.
* 2-Oxo-3-hydroxy-4-phosphobutanoate <=> O-Phospho-4-hydroxy-L-threonine. O-Phospho-4-hydroxy-L-threonine + 2-Oxoglutarate <=> 2-Oxo-3-hydroxy-4-phosphobutanoate + L-Glutamate (R05085, EC 2.6.1.52). Catalysed by phosphoserine aminotransferase: serC.
* L-4-Hydroxyphenylglycine + L-Arginine + L-Serine <=> Nocardicin G. 5 ATP + 3 L-4-Hydroxyphenylglycine + L-Arginine + L-Serine + H2O <=> 5 AMP + 5 Diphosphate + Nocardicin G + L-4-Hydroxyphenylglycyl-L-arginine (R10880). Catalysed by MbtH protein: B657_31959.
* Thiamin monophosphate <=> Thiamine. Thiamin monophosphate + H2O <=> Thiamine + Orthophosphate (R02135, EC 3.1.3.1, 3.1.3.100). Catalysed by alkaline phosphatase: phoB, phoA; ribosome biogenesis GTPase / thiamine phosphate phosphatase: cpgA (B657_15780).
* Thiamine <=> Thiamin diphosphate. ATP + Thiamine <=> AMP + Thiamin diphosphate (R00619, EC 2.7.6.2). Catalysed by thiamine pyrophosphokinase: thiN (B657_15800).
* 2-trans,6-trans-Farnesal <=> Farnesoic acid. 2-trans,6-trans-Farnesal + NAD+ + H2O <=> Farnesoic acid + NADH + H+ (R08146, EC 1.2.1.3). Catalysed by aldehyde dehydrogenase (NAD+): dhaS, ywdH, aldY, aldX.
* L-Threonine <=> 2-Oxobutanoate. L-Threonine <=> 2-Oxobutanoate + Ammonia (R00996, EC 4.3.1.19). Catalysed by threonine dehydratase: ilvA (B657_21770).
* Pimelate <=> Pimeloyl-CoA. ATP + Pimelate + CoA <=> AMP + Diphosphate + Pimeloyl-CoA (R03209, EC 6.2.1.14). Catalysed by 6-carboxyhexanoate--CoA ligase: bioW (B657_30240).
* 7,8-Dihydroneopterin 3'-triphosphate <=> 6-Pyruvoyltetrahydropterin. 7,8-Dihydroneopterin 3'-triphosphate <=> 6-Pyruvoyltetrahydropterin + Triphosphate (R04286, EC 4.2.3.12). Catalysed by 6-pyruvoyltetrahydropterin/6-carboxytetrahydropterin synthase: queD.
* Ammonia <=> L-Glutamine. ATP + L-Glutamate + Ammonia <=> ADP + Orthophosphate + L-Glutamine (R00253, EC 6.3.1.2). Catalysed by glutamine synthetase: glnA (B657_17460).
* L-Arginine <=> L-Ornithine + Urea. L-Arginine + H2O <=> L-Ornithine + Urea (R00551, EC 3.5.3.1). Catalysed by arginase: argI (B657_40320).
* L-Tyrosine <=> 3-(4-Hydroxyphenyl)pyruvate. L-Tyrosine + H2O + Oxygen <=> 3-(4-Hydroxyphenyl)pyruvate + Ammonia + Hydrogen peroxide (R00729, EC 1.4.3.2). Catalysed by L-amino-acid oxidase: yobN.
* Propanoyl-CoA <=> Propenoyl-CoA. Electron-transferring flavoprotein + Propanoyl-CoA <=> Reduced electron-transferring flavoprotein + Propenoyl-CoA (R04432, EC 1.3.8.1). Catalysed by butyryl-CoA dehydrogenase: acdA.
* 3-Oxopropanoate <=> Acetyl-CoA. 3-Oxopropanoate + CoA + NAD+ <=> Acetyl-CoA + CO2 + NADH + H+ (R00705, EC 1.2.1.18, 1.2.1.27). Catalysed by malonate-semialdehyde dehydrogenase (acetylating) / methylmalonate-semialdehyde dehydrogenase: mmsA (B657_39760).
